One subsystem of Path2Models BMID000000140362, a genome-scale metabolic model of Rhodococcus sp. (strain RHA1): 3 reactions.
The model assigns no subsystems; reactions are grouped by the KEGG pathway of their KEGG reaction, so a group may be only a fragment of its pathway. Arrows are two-way because the pipeline did not curate directions.

1. R05677
   H2O + N-acetylpuromycin <=> acetate + puromycin  (intracellular)

2. R05676, EC 2.1.1.38
   H(+) + S-adenosyl-L-homocysteine + N-acetylpuromycin <=> S-adenosyl-L-methionine + N-acetyl-O-demethylpuromycin  (intracellular)

3. R05668, EC 1.-.-.-
   H(+) + NADH(2-) + 3'-keto-3'-dehydroATP <=> ATP + NAD(+)  (intracellular)

Subsystem: Puromycin biosynthesis